model_lp12 (SystemsBioinformatics/pub-data): Valine, leucine and isoleucine degradation
Organism: Lactiplantibacillus plantarum WCFS1
7 reactions and 4 genes.

- L-Valine + 2-Oxoglutarate <-> 3-Methyl-2-oxobutanoic acid + L-Glutamate in the C 00001. R01214 (L-Valine+2-Oxoglutarate<=>3-Methyl-2-oxobutanoicacid+L-Glutamate), encoded by lp_2390. KEGG R01214.
- L-Valine + NAD+ + H2O <-> Ammonia + 3-Methyl-2-oxobutanoic acid + H+ + NADH in the C 00001. R01434 (L-Valine+H2O+NAD+<=>3-Methyl-2-oxobutanoicacid+Ammonia+NADH+H+), encoded by lp_2176. KEGG R01434.
- 2-Oxoglutarate + L-Leucine <-> 4-Methyl-2-oxopentanoate + L-Glutamate in the C 00001. R01090 (L-Leucine+2-Oxoglutarate<=>4-Methyl-2-oxopentanoate+L-Glutamate), encoded by lp_2390. KEGG R01090.
- L-Isoleucine + 2-Oxoglutarate <-> (S)-3-Methyl-2-oxopentanoic acid + L-Glutamate in the C 00001. R02199 (L-Isoleucine+2-Oxoglutarate<=>(S)-3-Methyl-2-oxopentanoicacid+L-Glutamate), encoded by lp_2390. KEGG R02199.
- L-Leucine + NAD+ + H2O <-> 4-Methyl-2-oxopentanoate + Ammonia + H+ + NADH in the C 00001. R01088 (L-Leucine+H2O+NAD+<=>4-Methyl-2-oxopentanoate+Ammonia+NADH+H+), encoded by lp_2176. KEGG R01088.
- (S)-3-Hydroxy-3-methylglutaryl-CoA + CoA <-> Acetoacetyl-CoA + Acetyl-CoA + H2O in the C 00001. R01978 ((S)-3-Hydroxy-3-methylglutaryl-CoA+CoA<=>Acetyl-CoA+H2O+Acetoacetyl-CoA), encoded by lp_2067. KEGG R01978.
- Enzyme N6-(dihydrolipoyl)lysine + NAD+ <-> Enzyme N6-(lipoyl)lysine + H+ + NADH in the C 00001. R07618 (EnzymeN6-(dihydrolipoyl)lysine+NAD+<=>EnzymeN6-(lipoyl)lysine+NADH+H+), encoded by lp_2151. KEGG R07618.